# Cardiolipin Biosynthesis CL(i-14:0/i-15:0/i-15:0/a-21:0) (SMP0062785, PW063741)

Organism: Homo sapiens
Category: Disease

## Description
Cardiolipin (CL) is an important component of the inner mitochondrial membrane where it constitutes about 20% of the total lipid composition. It is essential for the optimal function of numerous enzymes that are involved in mitochondrial energy metabolism. (Wikipedia) Cardiolipin biosynthesis occurs mainly in the mitochondria, but there also exists an alternative synthesis route for CDP-diacylglycerol that takes place in the endoplasmic reticulum. This second route may supplement this pathway. All membrane-localized enzymes are coloured dark green in the image. First, dihydroxyacetone phosphate (or glycerone phosphate) from glycolysis is used by the cytosolic enzyme glycerol-3-phosphate dehydrogenase [NAD(+)] to synthesize sn-glycerol 3-phosphate. Second, the mitochondrial outer membrane enzyme glycerol-3-phosphate acyltransferase esterifies an acyl-group to the sn-1 position of sn-glycerol 3-phosphate to form 1-acyl-sn-glycerol 3-phosphate (lysophosphatidic acid or LPA). Third, the enzyme 1-acyl-sn-glycerol-3-phosphate acyltransferase converts LPA into phosphatidic acid (PA or 1,2-diacyl-sn-glycerol 3-phosphate) by esterifying an acyl-group to the sn-2 position of the glycerol backbone. PA is then transferred to the inner mitochondrial membrane to continue cardiolipin synthesis. Fourth, magnesium-dependent phosphatidate cytidylyltransferase catalyzes the conversion of PA into CDP-diacylglycerol. Fifth, CDP-diacylglycerol--glycerol-3-phosphate 3-phosphatidyltransferase synthesizes phosphatidylglycerophosphate (PGP). Sixth, phosphatidylglycerophosphatase and protein-tyrosine phosphatase dephosphorylates PGP to form phosphatidylglycerol (PG). Last, cardiolipin synthase catalyzes the synthesis of cardiolipin by transferring a phosphatidyl group from a second CDP-diacylglycerol to PG. It requires a divalent metal cation cofactor. Newly synthesized cardiolipins undergo remodeling, a process carried out by the enzyme tafazzin. A mutated tafazzin gene disrupts this post-synthetic remodeling and causes Barth syndrome (BTHS), an X-linked human disease (PMID: 16973164). BTHS patients seem to lack acyl specificity and consequently, many potential cardiolipin species can exist (PMID: 16226238).

## Proteins
Phosphatidate cytidylyltransferase 2 (CDS2, O95674); Cardiolipin synthase (CRLS1, Q9UJA2); CDP-diacylglycerol--glycerol-3-phosphate 3-phosphatidyltransferase, mitochondrial (PGS1, Q32NB8); Glycerol-3-phosphate acyltransferase 1, mitochondrial (GPAM, Q9HCL2); Glycerol-3-phosphate dehydrogenase [NAD(+)], cytoplasmic (GPD1, P21695); Phosphatidylglycerophosphatase and protein-tyrosine phosphatase 1 (PTPMT1, Q8WUK0); 1-acyl-sn-glycerol-3-phosphate acyltransferase epsilon (AGPAT5, Q9NUQ2)

## Metabolites
CDP-DG(i-14:0/i-15:0); CDP-DG(i-15:0/a-21:0); CL(i-14:0/i-15:0/i-15:0/a-21:0); Coenzyme A; Cytidine monophosphate; Cytidine triphosphate; Dihydroxyacetone phosphate; Glycerol 3-phosphate; Hydrogen Ion; Isopentadecanoyl-CoA; Isotetradecanoyl-CoA; LPA(i-14:0/0:0); NAD; NADH; PA(i-14:0/i-15:0); PG(i-14:0/i-15:0); PGP(i-14:0/i-15:0); Phosphate; Pyrophosphate; Water

## Reactions
1. NADH + Dihydroxyacetone phosphate + Hydrogen Ion => NAD + Glycerol 3-phosphate; catalysed by Glycerol-3-phosphate dehydrogenase [NAD(+)], cytoplasmic (GPD1)
2. Isotetradecanoyl-CoA + Glycerol 3-phosphate => Coenzyme A + LPA(i-14:0/0:0); catalysed by Glycerol-3-phosphate acyltransferase 1, mitochondrial (GPAM)
3. LPA(i-14:0/0:0) + Isopentadecanoyl-CoA => Coenzyme A + PA(i-14:0/i-15:0); catalysed by 1-acyl-sn-glycerol-3-phosphate acyltransferase epsilon (AGPAT5)
4. Cytidine triphosphate + PA(i-14:0/i-15:0) => CDP-DG(i-14:0/i-15:0) + Pyrophosphate; catalysed by Phosphatidate cytidylyltransferase 2 (CDS2); EC 2.7.7.41
5. CDP-DG(i-14:0/i-15:0) + Glycerol 3-phosphate => PGP(i-14:0/i-15:0) + Cytidine monophosphate; catalysed by CDP-diacylglycerol--glycerol-3-phosphate 3-phosphatidyltransferase, mitochondrial (PGS1); EC 2.7.8.5
6. PGP(i-14:0/i-15:0) + Water => PG(i-14:0/i-15:0) + Phosphate; catalysed by Phosphatidylglycerophosphatase and protein-tyrosine phosphatase 1 (PTPMT1)
7. PG(i-14:0/i-15:0) + CDP-DG(i-15:0/a-21:0) => Cytidine monophosphate + CL(i-14:0/i-15:0/i-15:0/a-21:0); catalysed by Cardiolipin synthase (CRLS1)

## Linked pathways
Glycolysis via Dihydroxyacetone phosphate

## References
PMID 16678169, PMID 21173190, PMID 22409430, PMID 18238778, PMID 16460752, PMID 24549054, PMID 7772607, PMID 14702039, PMID 17974005